Nitrotoluene degradation in [Ruminococcus] sp. 2789STDY5608794 & sp. 2789STDY5834890 / Firmicutes bacterium CAG:56 (metagenomic species pangenome msp_0164)
Subsystem of Gut microbiome atlas model msp_0164, a genome-scale metabolic model of [Ruminococcus] sp. 2789STDY5608794 & sp. 2789STDY5834890 / Firmicutes bacterium CAG:56 (metagenomic species pangenome msp_0164). It holds 3 reactions.
The model file names no subsystems; reactions are grouped by the subsystem or pathway that their identifiers have in BiGG, VMH, KEGG or MetaCyc, so a group may be only a fragment of its pathway.

- 2 NADPH + 2 H+ + Trinitrotoluene → H2O + 2 NADP + 4-Hydroxylamino-2,6-dinitrotoluene in the cytosol. rxn07804 (EC 1.-.-.-), no gene assigned.
- 2 NADH + 2 H+ + Trinitrotoluene → H2O + 2 NAD + 4-Hydroxylamino-2,6-dinitrotoluene in the cytosol. rxn07807 (EC 1.-.-.-), no gene assigned.
- 2 NADH + 2 H+ + Trinitrotoluene ⇌ H2O + 2 NAD + 2-Hydroxylamino-4,6-dinitrotoluene in the cytosol. rxn07832 (EC 1.-.-.-), no gene assigned.